One subsystem of AGORA2 Enterococcus faecalis TX0635 WH245, a genome-scale metabolic model of Enterococcus faecalis TX0635 WH245, version 2.01: 4 reactions and 4 genes.

1. Acetoacetyl Coenzyme A:Acetate Coa-Transferase, EC 6.2.1.16
   Acetoacetate + ATP + CoA → Acetoacetyl-CoA + AMP + Diphosphate  (cytosol)
   Genes: unknown gene and UMA_RS08905

2. 2-Oxobutanoate formate lyase, EC 2.3.1.54
   2-Oxobutanoate + CoA → Formate + Propanoyl-CoA  (cytosol)
   Genes: UMA_RS14330

3. Phosphate acetyltransferase, EC 2.3.1.8
   phosphate + Propanoyl-CoA → CoA + Propanoyl phosphate  (cytosol)
   Genes: UMA_RS10830

4. Propionate kinase, EC 2.7.2.1
   ADP + Propanoyl phosphate ⇌ ATP + Propionate  (cytosol)
   Genes: UMA_RS16005

Genes: UMA_RS08905, UMA_RS14330, UMA_RS16005, UMA_RS10830

Subsystem: Propanoate metabolism